iCN718 strain model 470.3354: Methionine metabolism
Organism: Acinetobacter baumannii strain 470.3354
11 reactions and 11 genes.

reaction | equation | compartment | EC | gene rule | PMID
CYSTL: Cystathionine b-lyase | L-Cystathionine + H2O => L-Homocysteine + Ammonium + Pyruvate | cytosol | 4.4.1.8 | ABAYE0405 | -
METS: Methionine synthase | 5-Methyltetrahydrofolate + L-Homocysteine <=> H+ + L-Methionine + 5,6,7,8-Tetrahydrofolate | cytosol | 2.1.1.13 | ABAYE2822 | -
METTRS: Methionyl-tRNA synthetase | ATP C10H12N5O13P3 + L-Methionine + TRNA(Met) => AMP C10H12N5O7P + L-Methionyl-tRNA (Met) + Diphosphate | cytosol | 6.1.1.10 | metG | -
FMETTRS: Methionyl-tRNA formyltransferase | 10-Formyltetrahydrofolate + L-Methionyl-tRNA (Met) => N-Formylmethionyl-tRNA + H+ + 5,6,7,8-Tetrahydrofolate | cytosol | 2.1.2.9 | ABAYE0022 | -
METAT: Methionine adenosyltransferase | ATP C10H12N5O13P3 + H2O + L-Methionine => S-Adenosyl-L-methionine + Phosphate + Diphosphate | cytosol | 2.5.1.6 | ABAYE2118 | -
MS_1 | H+ + L-Homocysteine + 5 Methyltetrahydropteroyltri L glutamate C25H36N8O12 <=> Tetrahydropteroyltri L glutamate C24H34N8O12 + L-Methionine | cytosol | - | glyA | -
SHSL2: O succinylhomoserine lyase  H2S | Hydrogen sulfide + O-Succinyl-L-homoserine <=> L-Homocysteine + Succinate | cytosol | 2.5.1.-, 2.5.1.48 | ABAYE1970 | -
AHSERL2_1: O-aceytlhomoserine thiol lyase | O Acetyl L homoserine C6H11NO4 + Hydrogen sulfide <=> Acetate + L-Homocysteine | cytosol | - | ABAYE0264 | -
HCYSS2 | O Acetyl L homoserine C6H11NO4 + Reduced thioredoxin + Thiosulfate <=> Acetate + H+ + L-Homocysteine + Sulfite + Oxidized thioredoxin | cytosol | - | ABAYE0264 | -
AHCYSNS: S-adenosylhomocysteine nucleosidase | S-Adenosyl-L-homocysteine + H2O <=> Adenine + S-Ribosyl-L-homocysteine | cytosol | 3.2.2.9 | ABAYE3028 or ABAYE3846 | -
HSERTA: Homoserine O trans acetylase | Acetyl-CoA + L-Homoserine <=> O Acetyl L homoserine C6H11NO4 + CoA | cytosol | 2.3.1.31 | ABAYE3293 | -

Genes: ABAYE0405, ABAYE2822, metG, ABAYE0022, ABAYE2118, ABAYE3028, ABAYE3846, ABAYE3293, ABAYE1970, ABAYE0264, glyA